One subsystem of AGORA2 Klebsiella pneumoniae VAKPC276, a genome-scale metabolic model of Klebsiella pneumoniae VAKPC276, version 2.01: 25 reactions and 34 genes.
Reactions are grouped by the subsystem they have in other AGORA2 strains.

1. Amylomaltase (maltotriose), EC 2.4.1.25
   Maltose + maltotriose → D-glucose + Maltotetraose  (cytoplasm)
   Genes: HK39_RS03290
   MetaNetX MNXR94163

2. beta-glucosidase (methyl-alpha-D-glucoside), EC 3.2.1.21
   H2O + alpha-Methyl-D-glucoside ⇌ D-glucose + methanol  (cytoplasm)
   Genes: HK39_RS02545 or HK39_RS08860 or HK39_RS15085 or WP_002912825.1 or WP_004151964.1
   MetaNetX MNXR94312

3. beta-glucosidase, EC 3.2.1.21
   H2O + beta-Methylglucoside ⇌ D-glucose + methanol  (cytoplasm)
   Genes: HK39_RS15085 or HK39_RS08860 or HK39_RS02545 or WP_002912825.1 or WP_004151964.1
   MetaNetX MNXR94313

4. Sucrose:sucrose 1F-beta-D-fructosyltransferase
   2 Sucrose ⇌ 1F-beta-D-Fructosylsucrose + D-glucose  (cytoplasm)
   Genes: HK39_RS05360 or WP_002898217.1

5. Amylomaltase (maltotetraose), EC 2.4.1.25
   Maltose + Maltotetraose → D-glucose + maltopentaose  (cytoplasm)
   Genes: HK39_RS03290
   MetaNetX MNXR94164

6. Amylomaltase (maltopentaose), EC 2.4.1.25
   Maltose + maltopentaose → D-glucose + Maltohexaose  (cytoplasm)
   Genes: HK39_RS03290
   MetaNetX MNXR94165

7. Amylomaltase (maltohexaose), EC 2.4.1.25
   Maltose + Maltohexaose → D-glucose + maltoheptaose  (cytoplasm)
   Genes: HK39_RS03290
   MetaNetX MNXR94166

8. Maltodextrin phosphorylase (maltoheptaose), EC 2.4.1.1
   maltoheptaose + phosphate ⇌ D-Glucose 1-phosphate + Maltohexaose  (cytoplasm)
   Genes: HK39_RS03285 or WP_004151407.1
   MetaNetX MNXR39736

9. 3 phospho D glyceroyl phosphate alpha D glucose 1 phosphate 6 phosphotransferase
   3-Phospho-D-glyceroyl phosphate + D-Glucose 1-phosphate → 3-Phospho-D-glycerate + Alpha-D-Glucose 1,6-bisphosphate  (cytoplasm)
   Genes: HK39_RS20225 or HK39_RS20075

10. D Glucose 1 phosphate D glucose 1 phosphate 6 phosphotransferase irreversible
   2 D-Glucose 1-phosphate + H+ → Alpha-D-Glucose 1,6-bisphosphate + D-glucose  (cytoplasm)
   Genes: WP_002921921.1

11. Maltodextrin phosphorylase (maltopentaose), EC 2.4.1.1
   maltopentaose + phosphate ⇌ D-Glucose 1-phosphate + Maltotetraose  (cytoplasm)
   Genes: HK39_RS03285 or WP_004151407.1
   MetaNetX MNXR83380

12. Maltodextrin phosphorylase (maltohexaose), EC 2.4.1.1
   Maltohexaose + phosphate ⇌ D-Glucose 1-phosphate + maltopentaose  (cytoplasm)
   Genes: HK39_RS03285 or WP_004151407.1
   MetaNetX MNXR39735

13. 1,4-beta-D-Glucan glucohydrolase, EC 3.2.1.21
   cellobiose + H2O → 2 D-glucose  (cytoplasm)
   Genes: WP_002912825.1 or WP_004151964.1 or HK39_RS08860 or HK39_RS02545 or HK39_RS15085 or HK39_RS25300
   MetaNetX MNXR6106

14. beta-glucoside kinase, cellobiose kinase
   ATP + cellobiose → 6-Phospho-beta-D-glucosyl-(1,4)-D-glucose + ADP + H+  (cytoplasm)
   Genes: HK39_RS17110 or WP_004150819.1
   MetaNetX MNXR26477

15. beta-fructofuranosidase, EC 3.2.1.26
   H2O + Sucrose 6-phosphate → D-Fructose + D-Glucose 6-phosphate  (cytoplasm)
   MetaNetX MNXR82862

16. alpha,alpha-trehalose-phosphate synthase (UDP-forming), EC 2.4.1.15
   D-Glucose 6-phosphate + UDPglucose → H+ + alpha,alpha-Trehalose 6-phosphate + UDP  (cytoplasm)
   Genes: HK39_RS18590
   MetaNetX MNXR69996

17. trehalose-6-phosphate hydrolase, EC 3.2.1.93
   H2O + alpha,alpha-Trehalose 6-phosphate → D-Glucose 6-phosphate + D-glucose  (cytoplasm)
   Genes: HK39_RS04285
   MetaNetX MNXR93690

18. trehalose-phosphatase, EC 3.1.3.12
   H2O + alpha,alpha-Trehalose 6-phosphate → phosphate + Trehalose  (cytoplasm)
   Genes: HK39_RS18595
   MetaNetX MNXR5121

19. Alpha, Alpha-Trehalase, EC 3.2.1.28
   H2O + Trehalose → 2 D-glucose  (cytoplasm)
   Genes: HK39_RS18130 or HK39_RS15875
   KEGG R06103; MetaNetX MNXR95163

20. glycogen synthase (ADPGlc), EC 2.4.1.21
   ADP alpha-D-glucoside(2-) → ADP + Glycogen + H+  (cytoplasm)
   Genes: HK39_RS03245
   MetaNetX MNXR80378

21. glycogen phosphorylase
   Glycogen + phosphate → D-Glucose 1-phosphate  (cytoplasm)
   Genes: WP_004151407.1 or HK39_RS03285 or HK39_RS03250 or WP_002920561.1
   MetaNetX MNXR93939

22. Alpha-Glucosidase, EC 3.2.1.20
   H2O + Maltose → 2 D-glucose  (cytoplasm)
   Genes: WP_002895882.1 or HK39_RS03845 or WP_002890351.1 or HK39_RS23395
   KEGG R00028; MetaNetX MNXR101350

23. maltose-6-phosphate hydrolase, EC 3.2.1.122
   H2O + Maltose 6-phosphate → D-Glucose 6-phosphate + D-glucose  (cytoplasm)
   Genes: HK39_RS01985 or HK39_RS24365 or HK39_RS08390
   MetaNetX MNXR93691

24. maltose O-acetyltransferase, EC 2.3.1.79
   Acetyl-CoA + Maltose ⇌ Acetyl-maltose + CoA  (cytoplasm)
   Genes: HK39_RS23895 or WP_002892030.1
   MetaNetX MNXR3392

25. UDPglucose Pyrophosphohydrolase, EC 3.6.1.45, 3.6.1.8, 3.6.1.9
   H2O + UDPglucose → D-Glucose 1-phosphate + 2 H+ + UMP  (cytoplasm)
   Genes: HK39_RS24010
   KEGG R00287; MetaNetX MNXR105070

Subsystem: Starch and sucrose metabolism